One subsystem of Path2Models BMID000000141256, a genome-scale metabolic model of Burkholderia sp. CCGE1001: 48 reactions and 94 genes.
The model assigns no subsystems; reactions are grouped by the KEGG pathway of their KEGG reaction, so a group may be only a fragment of its pathway. Arrows are two-way because the pipeline did not curate directions.

- 2-oxoglutarate + O-phospho-L-serine <-> 3-phospho-hydroxypyruvate + L-glutamate in the intracellular. 3-Phosphoserine:2-oxoglutarate aminotransferase (EC 2.6.1.52), encoded by BC1001_2637 or MetaCyc_GI28_2679_MONOMER.
- H(+) + NADH(2-) + 3-phospho-hydroxypyruvate <-> 3-phospho-D-glycerate + NAD(+) in the intracellular. 3-Phospho-D-glycerate:NAD+ 2-oxidoreductase (EC 1.1.1.95), encoded by BC1001_0044 or BC1001_4436.
- 3-phospho-D-glycerate <-> 2-phospho-D-glycerate in the intracellular. 2-Phospho-D-glycerate 2,3-phosphomutase (EC 5.4.2.1, 5.4.2.4), encoded by BC1001_0257 or BC1001_0675 or BC1001_1110 or BC1001_2992 or MetaCyc_GI28_5149_MONOMER or MetaCyc_GI28_260_MONOMER or MetaCyc_GI28_680_MONOMER or MetaCyc_GI28_1119_MONOMER or MetaCyc_GI28_3042_MONOMER.
- H(+) + 2-phospho-D-glycerate + ADP <-> D-glycerate + ATP in the intracellular. ATP:(R)-glycerate 2-phosphotransferase (EC 2.7.1.165, 2.7.1.31), encoded by MetaCyc_GI28_1724_MONOMER.
- H(+) + 3-phospho-D-glycerate + ADP <-> D-glycerate + ATP in the intracellular. ATP:(R)-glycerate 3-phosphotransferase (EC 2.7.1.31), encoded by BC1001_1707 or MetaCyc_GI28_1724_MONOMER.
- H(+) + NADH(2-) + 3-hydroxypyruvate <-> D-glycerate + NAD(+) in the intracellular. D-Glycerate:NAD+ 2-oxidoreductase (EC 1.1.1.26, 1.1.1.29, 1.1.1.79, 1.1.1.81), encoded by BC1001_0165 or BC1001_4402 or BC1001_5141.
- H(+) + 3-hydroxypyruvate + NADPH <-> D-glycerate + NADP(+) in the intracellular. D-Glycerate:NADP+ 2-oxidoreductase (EC 1.1.1.79, 1.1.1.81, 1.1.1.92), encoded by BC1001_0165 or BC1001_4402 or BC1001_5141.
- H2O + betaine aldehyde + NADP(+) <-> 2 H(+) + betaine + NADPH in the intracellular. p-Cumic alcohol:NADP+ oxidoreductase (EC 1.2.1.8), encoded by BC1001_4726 or BC1001_5833.
- H2O + betaine aldehyde + NAD(+) <-> 2 H(+) + NADH(2-) + betaine in the intracellular. p-cumic alcohol:NAD+ oxidoreductase (EC 1.2.1.3, 1.2.1.8), encoded by BC1001_4726 or BC1001_5833 or MetaCyc_GI28_5918_MONOMER or MetaCyc_GI28_4795_MONOMER.
- homocysteine zwitterion + betaine <-> N,N-dimethylglycine zwitterion + L-methionine zwitterion in the intracellular. Trimethylaminoacetate:L-homosysteine S-methyltransferase (EC 2.1.1.5), encoded by BC1001_0204 or BC1001_0205.
- 2 H(+) + NADH(2-) + L-2-amino-3-oxobutanoate <-> L-threonine zwitterion + NAD(+) in the intracellular. L-threonine:NAD+ oxidoreductase (EC 1.1.1.103), encoded by BC1001_4781 or MetaCyc_GI28_4850_MONOMER.
- H(+) + NADH(2-) + L-aspartate 4-semialdehyde <-> L-homoserine zwitterion + NAD(+) in the intracellular. L-Homoserine:NAD+ oxidoreductase (EC 1.1.1.3), encoded by BC1001_1831.
- H(+) + O-phosphonato-L-homoserine(2-) + ADP <-> ATP + L-homoserine zwitterion in the intracellular. ATP:L-homoserine O-phosphotransferase (EC 2.7.1.39), encoded by BC1001_4940 or MetaCyc_GI28_5009_MONOMER.
- H(+) + L-aspartate 4-semialdehyde + NADPH <-> L-homoserine zwitterion + NADP(+) in the intracellular. L-homoserine:NADP+ oxidoreductase (EC 1.1.1.3), encoded by BC1001_1831 or MetaCyc_GI28_1850_MONOMER.
- H(+) + 4-phosphonato-L-aspartic acid(2-) + NADPH <-> L-aspartate 4-semialdehyde + NADP(+) + phosphate in the intracellular. L-Aspartate-4-semialdehyde:NADP+ oxidoreductase (phosphorylating) (EC 1.2.1.11), encoded by BC1001_4900 or MetaCyc_GI28_4969_MONOMER.
- 2-oxoglutarate + L-2,4-diazaniumylbutyrate <-> L-aspartate 4-semialdehyde + L-glutamate in the intracellular. L-2,4-diaminobutyrate:2-oxoglutarate 4-aminotransferase (EC 2.6.1.-, 2.6.1.76), encoded by BC1001_4307.
- H2O + L-aspartate 4-semialdehyde + NAD(+) <-> H(+) + H(+) + NADH(2-) + L-aspartate(1-) in the intracellular. L-Aspartate-4-semialdehyde:NAD+ oxidoreductase (EC 1.2.1.-), encoded by BC1001_4308.
- ATP + L-aspartate(1-) <-> 4-phosphonato-L-aspartic acid(2-) + ADP in the intracellular. ATP:L-aspartate 4-phosphotransferase (EC 2.7.2.4), encoded by BC1001_2220 or MetaCyc_GI28_4035_MONOMER or MetaCyc_GI28_2249_MONOMER.
- H(+) + NADH(2-) + lipoylprotein <-> dihydrolipoylprotein + NAD(+) in the intracellular. dihydrolipoylprotein:NAD+ oxidoreductase (EC 1.8.1.4), encoded by BC1001_1392 or BC1001_2302.
- NH4(+) + dihydrolipoylprotein + (6R)-5,10-methylenetetrahydrofolate <-> (6S)-5,6,7,8-tetrahydrofolate + S(8)-aminomethyldihydrolipoylprotein in the intracellular. S-aminomethyldihydrolipoylprotein:(6S)-tetrahydrofolate aminomethyltransferase (ammonia-forming) (EC 2.1.2.10), encoded by BC1001_3496 or BC1001_0475 or BC1001_5837.
- CO(2) + S(8)-aminomethyldihydrolipoylprotein <-> glycine + lipoylprotein in the intracellular. glycine:lipoylprotein oxidoreductase (decarboxylating and acceptor-aminomethylating) (EC 1.4.4.2), encoded by BC1001_3498.
- L-serine + glyoxylate <-> glycine + 3-hydroxypyruvate in the intracellular. L-Serine:glyoxylate aminotransferase (EC 2.6.1.45), encoded by BC1001_4802 or BC1001_0475 or BC1001_5837.
- glycine + acetaldehyde <-> L-allothreonine zwitterion in the intracellular. L-Allothreonine acetaldehyde-lyase (EC 4.1.2.48, 4.1.2.49, 4.1.2.5), encoded by BC1001_2466 or BC1001_5230.
- H2O + sarcosine + dioxygen <-> hydrogen peroxide + glycine + formaldehyde in the intracellular. sarcosine:oxygen oxidoreductase (demethylating) (EC 1.5.3.1), encoded by BC1001_3906 or BC1001_4212 or BC1001_4721 or BC1001_5152 or BC1001_5825 or BC1001_5826 or BC1001_5827 or BC1001_5828 or MetaCyc_GI28_5910_MONOMER or MetaCyc_GI28_5912_MONOMER or MetaCyc_GI28_5913_MONOMER.
- H2O + Electron-transferring flavoprotein + sarcosine <-> a reduced electron-transfer flavoprotein + glycine + formaldehyde in the intracellular. sarcosine:electron-transfer flavoprotein oxidoreductase (demethylating) (EC 1.5.8.3), encoded by BC1001_3906 or BC1001_4212 or BC1001_4721 or BC1001_5152 or BC1001_5825 or BC1001_5826 or BC1001_5827 or BC1001_5828.
- (6R)-5,10-methylenetetrahydrofolate + H2O + glycine <-> L-serine + (6S)-5,6,7,8-tetrahydrofolate in the intracellular. 5,10-Methylenetetrahydrofolate:glycine hydroxymethyltransferase (EC 2.1.2.1), encoded by BC1001_0475 or BC1001_5837 or BC1001_3496 or MetaCyc_GI28_5922_MONOMER or MetaCyc_GI28_480_MONOMER.
- pyruvate + L-serine <-> L-alanine zwitterion + 3-hydroxypyruvate in the intracellular. L-Serine:pyruvate aminotransferase (EC 2.6.1.51), encoded by BC1001_4802.
- H2O + O-phospho-L-serine <-> L-serine + phosphate in the intracellular. O-phospho-L-serine phosphohydrolase (EC 3.1.3.2, 3.1.3.26, 3.1.3.3, 3.1.3.8), encoded by BC1001_1738 or MetaCyc_GI28_1756_MONOMER.
- NH4(+) + pyruvate <-> L-serine in the intracellular. L-serine ammonia-lyase (EC 4.2.1.13, 4.3.1.15, 4.3.1.17, 4.3.1.19), encoded by BC1001_3500 or BC1001_5824 or BC1001_0354 or BC1001_1547 or BC1001_1722 or BC1001_2729 or BC1001_4313 or MetaCyc_GI28_5909_MONOMER or MetaCyc_GI28_3568_MONOMER.
- H(+) + CMP + 3-sn-phosphatidyl-L-serine <-> a CDP-diacylglycerol + L-serine in the intracellular. CDP-diacylglycerol:L-serine 3-phosphatidyltransferase (EC 2.7.8.8), encoded by BC1001_1073 or MetaCyc_GI28_1081_MONOMER.
- H2O + D-glyceraldehyde 3-phosphate + L-tryptophan zwitterion <-> L-serine + (1S,2R)-1-C-(indol-3-yl)glycerol 3-phosphate(2-) in the intracellular. L-serine hydro-lyase [adding 1-C-(indol-3-yl)glycerol 3-phosphate; L-tryptophan and glyceraldehyde-3-phosphate-forming] (EC 4.2.1.20), encoded by BC1001_4904 or BC1001_4906 or MetaCyc_GI28_4973_MONOMER or MetaCyc_GI28_4975_MONOMER.
- H2O + L-cystathionine dizwitterion <-> homocysteine zwitterion + L-serine in the intracellular. L-serine hydro-lyase (adding homocysteine; L-cystathionine-forming) (EC 4.2.1.22), encoded by MetaCyc_GI28_2665_MONOMER.
- glycine + acetaldehyde <-> L-threonine zwitterion in the intracellular. L-threonine acetaldehyde-lyase (glycine-forming) (EC 4.1.2.48, 4.1.2.5), encoded by BC1001_2466 or BC1001_5230 or MetaCyc_GI28_5305_MONOMER or MetaCyc_GI28_2500_MONOMER.
- NH4(+) + 2-oxobutanoate <-> L-threonine zwitterion in the intracellular. L-threonine ammonia-lyase (2-oxobutanoate-forming) (EC 4.3.1.19), encoded by BC1001_0354 or BC1001_1547 or BC1001_1722 or BC1001_2729 or BC1001_4313 or MetaCyc_GI28_1562_MONOMER.
- O-phosphonato-L-homoserine(2-) + H2O <-> L-threonine zwitterion + phosphate in the intracellular. O-phospho-L-homoserine phosphate-lyase (adding water;L-threonine-forming) (EC 4.2.3.1, 4.2.99.2), encoded by BC1001_0629 or BC1001_1830 or MetaCyc_GI28_1849_MONOMER.
- H(+) + CoA + L-2-amino-3-oxobutanoate <-> acetyl-CoA(4-) + glycine in the intracellular. Acetyl-CoA:glycine C-acetyltransferase (EC 2.3.1.29, 2.3.1.37), encoded by BC1001_4780 or MetaCyc_GI28_4849_MONOMER.
- 2-oxoglutarate + glycine <-> glyoxylate + L-glutamate in the intracellular. Glycine:2-oxoglutarate aminotransferase (EC 2.6.1.4, 2.6.1.44), encoded by BC1001_4802.
- H2O + 2 ferricytochrome c + glycine <-> 2 H(+) + NH4(+) + 2 ferrocytochrome c + glyoxylate in the intracellular. Glycine:ferricytochrome-c oxidoreductase (deaminating) (EC 1.4.2.1), encoded by BC1001_4802.
- H2O + glycine + dioxygen <-> NH4(+) + hydrogen peroxide + glyoxylate in the intracellular. glycine:oxygen oxidoreductase (deaminating) (EC 1.4.3.19, 1.4.3.3), encoded by BC1001_4802.
- NH4(+) + pyruvate <-> D-serine zwitterion in the intracellular. D-serine ammonia-lyase (EC 4.3.1.18), encoded by BC1001_0348.
- H2O + L-cystathionine dizwitterion <-> NH4(+) + 2-oxobutanoate + L-cysteine zwitterion in the intracellular. L-cystathionine cysteine-lyase (deaminating; 2-oxobutanoate-forming) (EC 4.4.1.1), encoded by MetaCyc_GI28_2665_MONOMER.
- NH4(+) + hydrogen peroxide + methylglyoxal <-> ammonioacetone + H2O + dioxygen in the intracellular. aminoacetone:oxygen oxidoreductase(deaminating) (EC 1.4.3.21, 1.4.3.4), no gene assigned.
- 2 H(+) + 2 reduced ferredoxin + dioxygen + choline <-> 2 oxidized ferredoxin + 2 H2O + betaine aldehyde in the intracellular. choline,reduced-ferredoxin:oxygen oxidoreductase (EC 1.14.15.7), encoded by BC1001_4951.
- choline + an oxidized electron acceptor <-> AH2 + betaine aldehyde in the intracellular. choline:acceptor 1-oxidoreductase (EC 1.1.99.1), encoded by BC1001_1630 or BC1001_3542 or BC1001_5832 or MetaCyc_GI28_5917_MONOMER or MetaCyc_GI28_3430_MONOMER.
- H(+) + NADH(2-) + betaine aldehyde <-> NAD(+) + choline in the intracellular. R08557 (EC 1.1.1.-, 1.1.1.1, 1.1.99.1), encoded by BC1001_1630 or BC1001_3542 or BC1001_5832 or MetaCyc_GI28_5917_MONOMER.
- H(+) + betaine aldehyde + NADPH <-> NADP(+) + choline in the intracellular. R08558 (EC 1.1.1.-, 1.1.1.1), encoded by BC1001_1630 or BC1001_3542 or BC1001_5832.
- H2O + ectoine zwitterion <-> N-alpha-Acetyl-L-2,4-diaminobutyrate in the intracellular. R09800 (EC 4.2.1.108), encoded by BC1001_4311.
- H2O + N-alpha-Acetyl-L-2,4-diaminobutyrate <-> acetate + L-2,4-diazaniumylbutyrate in the intracellular. N2-acetyl-L-2,4-diaminobutanoate amidohydrolase (EC 3.5.1.-), encoded by BC1001_4310.

Genes: BC1001_0257, BC1001_0675, BC1001_1110, BC1001_2992, MetaCyc_GI28_5149_MONOMER, MetaCyc_GI28_260_MONOMER, MetaCyc_GI28_680_MONOMER, MetaCyc_GI28_1119_MONOMER, MetaCyc_GI28_3042_MONOMER, BC1001_4951, BC1001_1630, BC1001_3542, BC1001_5832, MetaCyc_GI28_5917_MONOMER, MetaCyc_GI28_3430_MONOMER, BC1001_4726, BC1001_5833, MetaCyc_GI28_5918_MONOMER, MetaCyc_GI28_4795_MONOMER, BC1001_1707, MetaCyc_GI28_1724_MONOMER, BC1001_4802, BC1001_0475, BC1001_5837, BC1001_0044, BC1001_4436, BC1001_2466, BC1001_5230, BC1001_2220, MetaCyc_GI28_4035_MONOMER, MetaCyc_GI28_2249_MONOMER, BC1001_2637, MetaCyc_GI28_2679_MONOMER, BC1001_3906, BC1001_4212, BC1001_4721, BC1001_5152, BC1001_5825, BC1001_5826, BC1001_5827, BC1001_5828, MetaCyc_GI28_5910_MONOMER, MetaCyc_GI28_5912_MONOMER, MetaCyc_GI28_5913_MONOMER, BC1001_1738, MetaCyc_GI28_1756_MONOMER, BC1001_3496, MetaCyc_GI28_5922_MONOMER, MetaCyc_GI28_480_MONOMER, BC1001_0354, BC1001_1547, BC1001_1722, BC1001_2729, BC1001_4313, MetaCyc_GI28_1562_MONOMER, MetaCyc_GI28_5305_MONOMER, MetaCyc_GI28_2500_MONOMER, BC1001_0629, BC1001_1830, MetaCyc_GI28_1849_MONOMER, BC1001_4781, MetaCyc_GI28_4850_MONOMER, BC1001_4780, MetaCyc_GI28_4849_MONOMER, BC1001_4900, MetaCyc_GI28_4969_MONOMER, BC1001_3500, BC1001_5824, MetaCyc_GI28_5909_MONOMER, MetaCyc_GI28_3568_MONOMER, BC1001_4940, MetaCyc_GI28_5009_MONOMER, BC1001_3498, BC1001_1831, MetaCyc_GI28_1850_MONOMER, BC1001_0348, BC1001_0165, BC1001_4402, BC1001_5141, BC1001_1392, BC1001_2302, BC1001_1073, MetaCyc_GI28_1081_MONOMER, BC1001_4904, BC1001_4906, MetaCyc_GI28_4973_MONOMER, MetaCyc_GI28_4975_MONOMER, BC1001_4311, BC1001_4310, BC1001_4307, BC1001_4308, BC1001_0204, BC1001_0205, MetaCyc_GI28_2665_MONOMER

Subsystem: Glycine, serine and threonine metabolism